One subsystem of AGORA2 Streptococcus mitis bv 2 str SK95, a genome-scale metabolic model of Streptococcus mitis bv 2 str SK95, version 2.01: 3 reactions and 5 genes.

1. Glucosyltransferase IV, reversible, EC 2.4.1.-
   hydrogenphosphate + Sucrose <-> D-Fructose + D-Glucose 1-phosphate  (cytosol)
   Genes: WP_000155208.1 or HMPREF9965_RS07180
   MetaNetX MNXR79288

2. 3-deoxy-manno-octulosonate cytidylyltransferase, EC 2.7.7.38
   CTP + 3-Deoxy-D-manno-2-octulosonate -> CMP-3-deoxy-D-manno-octulosonate + Diphosphate  (cytosol)
   Genes: HMPREF9965_RS07360 or WP_000189873.1
   MetaNetX MNXR69298

3. dTDP-4-dehydrorhamnose reductase, reversible, EC 1.1.1.133
   dTDP-4-dehydro-6-deoxy-L-mannose(2-) + proton + Nicotinamide adenine dinucleotide phosphate - reduced <-> dTDP-L-rhamnose + Nicotinamide adenine dinucleotide phosphate  (cytosol)
   Genes: HMPREF9965_RS04665 or HMPREF9965_RS04665
   MetaNetX MNXR69950

Subsystem: Lipopolysaccharide biosynthesis